A KEGG organism pathway
Organism: Caballeronia sp. NK8 (Prokaryotes > Bacteria > Betaproteobacteria > Caballeronia)
The steps and any description are KEGG's general ones. This genome's genes are matched to them by orthology.

Genes:
  NK8_14060: carbohydate-binding domain-containing protein [K12373; EC 3.2.1.52]
  NK8_55780: glycoside hydrolase family 2 protein [K01192; EC 3.2.1.25]

Name of this pathway: Other glycan degradation - Caballeronia sp. NK8
KEGG pathway cabk00511
Class: Metabolism > Glycan biosynthesis and metabolism
